One subsystem of lane122s000601_bin.10.s (franciscozorrilla/soil_auxo), a genome-scale metabolic model of an organism or community that the file does not name: 73 reactions and 4 genes.
The model file names no subsystems; reactions are grouped by the subsystem or pathway that their identifiers have in BiGG, VMH, KEGG or MetaCyc, so a group may be only a fragment of its pathway.

1. LalaDgluMdap (tripeptide) transport via diffusion (extracellular to periplasm)
   L-alanine-D-glutamate-meso-2,6-diaminoheptanedioate [extracellular space] ⇌ L-alanine-D-glutamate-meso-2,6-diaminoheptanedioate [periplasm]

2. 4-hydroxy-benzyl alcohol transport via diffusion (extracellular to periplasm)
   4-Hydroxy-benzyl alcohol [extracellular space] ⇌ 4-Hydroxy-benzyl alcohol [periplasm]
   Genes: NODE_20_length_31289_cov_2_643086_13 or NODE_8_length_46551_cov_2_922473_19

3. 5-Dehydro-D-gluconate transport via diffusion (extracellular to periplasm)
   5-Dehydro-D-gluconate [extracellular space] ⇌ 5-Dehydro-D-gluconate [periplasm]

4. Acetate transport via diffusion (extracellular to periplasm)
   Acetate [extracellular space] ⇌ Acetate [periplasm]
   Genes: NODE_20_length_31289_cov_2_643086_13 or NODE_8_length_46551_cov_2_922473_19

5. Adenine transport via diffusion (extracellular to periplasm)
   Adenine [extracellular space] ⇌ Adenine [periplasm]

6. D-alanyl-D-alanine (DalaDala) transport via diffusion (extracellular to periplasm)
   D-Alanyl-D-alanine [extracellular space] ⇌ D-Alanyl-D-alanine [periplasm]

7. L-alanine transport via diffusion (extracellular to periplasm)
   L-Alanine [extracellular space] ⇌ L-Alanine [periplasm]

8. GlcNAc-anhMurNAc transport via diffusion (extracellular to periplasm)
   N-Acetyl-D-glucosamine(anhydrous)N-Acetylmuramic acid [extracellular space] ⇌ N-Acetyl-D-glucosamine(anhydrous)N-Acetylmuramic acid [periplasm]

9. L-asparagine transport via diffusion (extracellular to periplasm)
   L-Asparagine [extracellular space] ⇌ L-Asparagine [periplasm]

10. Butyrate transport via diffusion (extracellular to periplasm)
   Butyrate (n-C4:0) [extracellular space] ⇌ Butyrate (n-C4:0) [periplasm]
   Genes: NODE_20_length_31289_cov_2_643086_13 or NODE_8_length_46551_cov_2_922473_19

11. Calcium (Ca+2) transport via diffusion (extracellular to periplasm), EC 3.6.3.8
   Calcium [extracellular space] ⇌ Calcium [periplasm]
   Genes: NODE_20_length_31289_cov_2_643086_13 or NODE_8_length_46551_cov_2_922473_19

12. Cadmium (Cd+2) transport via diffusion (extracellular to periplasm)
   Cadmium [extracellular space] ⇌ Cadmium [periplasm]
   Genes: NODE_20_length_31289_cov_2_643086_13 or NODE_8_length_46551_cov_2_922473_19

13. Chloride (Cl-1) transport via diffusion (extracellular to periplasm)
   Chloride [extracellular space] ⇌ Chloride [periplasm]
   Genes: NODE_20_length_31289_cov_2_643086_13 or NODE_8_length_46551_cov_2_922473_19

14. Chloramphenicol transport via diffusion (extracellular to periplasm)
   Chloramphenicol [extracellular space] ⇌ Chloramphenicol [periplasm]

15. CO2 transport via diffusion (extracellular to periplasm)
   CO2 [extracellular space] ⇌ CO2 [periplasm]
   Genes: NODE_20_length_31289_cov_2_643086_13 or NODE_8_length_46551_cov_2_922473_19 (can also be spontaneous)

16. Cobalt (Co+2) transport via diffusion (extracellular to periplasm)
   Co2+ [extracellular space] ⇌ Co2+ [periplasm]
   Genes: NODE_20_length_31289_cov_2_643086_13 or NODE_8_length_46551_cov_2_922473_19

17. Copper (Cu+2) transport via diffusion (extracellular to periplasm)
   Copper [extracellular space] ⇌ Copper [periplasm]
   Genes: NODE_20_length_31289_cov_2_643086_13 or NODE_8_length_46551_cov_2_922473_19

18. L-cysteine transport via diffusion (extracellular to periplasm)
   L-Cysteine [extracellular space] ⇌ L-Cysteine [periplasm]

19. D-Alanine transport via diffusion (extracellular to periplasm)
   D-Alanine [extracellular space] ⇌ D-Alanine [periplasm]

20. Decanoate transport via diffusion (extracellular to periplasm)
   Decanoate (n-C10:0) [extracellular space] ⇌ Decanoate (n-C10:0) [periplasm]

21. Doxorubicin transport via diffusion (extracellular to periplasm)
   Doxorubicin [extracellular space] ⇌ Doxorubicin [periplasm]

22. Ethanol transport via diffusion (extracellular to periplasm)
   Ethanol [extracellular space] ⇌ Ethanol [periplasm]
   Genes: NODE_20_length_31289_cov_2_643086_13 or NODE_8_length_46551_cov_2_922473_19

23. Iron (II) transport via diffusion (extracellular to periplasm)
   Fe2+ [extracellular space] ⇌ Fe2+ [periplasm]
   Genes: NODE_20_length_31289_cov_2_643086_13 or NODE_8_length_46551_cov_2_922473_19

24. Iron (III) transport via diffusion (extracellular to periplasm)
   Iron (Fe3+) [extracellular space] ⇌ Iron (Fe3+) [periplasm]
   Genes: NODE_20_length_31289_cov_2_643086_13 or NODE_8_length_46551_cov_2_922473_19

25. Formate transport via diffusion (extracellular to periplasm)
   Formate [extracellular space] ⇌ Formate [periplasm]
   Genes: NODE_20_length_31289_cov_2_643086_13 or NODE_8_length_46551_cov_2_922473_19

26. Fumarate transport via diffusion (extracellular to periplasm)
   Fumarate [extracellular space] ⇌ Fumarate [periplasm]

27. Fusidic acid transport via diffusion (extracellular to periplasm)
   Fusidic acid [extracellular space] ⇌ Fusidic acid [periplasm]

28. Glycero-3-phosphoethanolamine transport via diffusion (extracellular to periplasm)
   Sn-Glycero-3-phosphoethanolamine [extracellular space] ⇌ Sn-Glycero-3-phosphoethanolamine [periplasm]

29. L-glutamine transport via diffusion (extracellular to periplasm)
   L-Glutamine [extracellular space] ⇌ L-Glutamine [periplasm]

30. Glycerol-3-phosphate transport via diffusion (extracellular to periplasm)
   Glycerol 3-phosphate [extracellular space] ⇌ Glycerol 3-phosphate [periplasm]

31. Glycerol transport via diffusion (extracellular to periplasm)
   Glycerol [extracellular space] ⇌ Glycerol [periplasm]
   Genes: NODE_20_length_31289_cov_2_643086_13 or NODE_8_length_46551_cov_2_922473_19

32. Glutathione transport via diffusion (extracellular to periplasm)
   Reduced glutathione [extracellular space] ⇌ Reduced glutathione [periplasm]

33. H2O transport via diffusion (extracellular to periplasm)
   H2O [extracellular space] ⇌ H2O [periplasm]
   Genes: NODE_155_length_9818_cov_2_830408_11 or NODE_20_length_31289_cov_2_643086_13 or NODE_236_length_5169_cov_2_721524_6 or NODE_8_length_46551_cov_2_922473_19 (can also be spontaneous)

34. Hydrogen transport via diffusion (extracellular to periplasm)
   Hydrogen [extracellular space] ⇌ Hydrogen [periplasm]
   Genes: NODE_20_length_31289_cov_2_643086_13 or NODE_8_length_46551_cov_2_922473_19

35. Hexanoate transport via diffusion (extracellular to periplasm)
   Hexanoate (n-C6:0) [extracellular space] ⇌ Hexanoate (n-C6:0) [periplasm]

36. Hypoxanthine transport via diffusion (extracellular to periplasm)
   Hypoxanthine [extracellular space] ⇌ Hypoxanthine [periplasm]
   Genes: NODE_20_length_31289_cov_2_643086_13 or NODE_8_length_46551_cov_2_922473_19

37. Proton transport via diffusion (extracellular to periplasm)
   H+ [extracellular space] ⇌ H+ [periplasm]
   Genes: NODE_20_length_31289_cov_2_643086_13 or NODE_8_length_46551_cov_2_922473_19

38. L-idonate transport via diffusion (extracellular to periplasm)
   L-Idonate [extracellular space] ⇌ L-Idonate [periplasm]

39. L-isoleucine transport via diffusion (extracellular to periplasm)
   L-Isoleucine [extracellular space] ⇌ L-Isoleucine [periplasm]
   Genes: NODE_20_length_31289_cov_2_643086_13 or NODE_8_length_46551_cov_2_922473_19

40. Indole transport via diffusion (extracellular to periplasm)
   Indole [extracellular space] ⇌ Indole [periplasm]

41. Inositol transport via diffusion (extracellular to periplasm)
   Myo-Inositol [extracellular space] ⇌ Myo-Inositol [periplasm]

42. Potassium transport via diffusion (extracellular to periplasm)
   Potassium [extracellular space] ⇌ Potassium [periplasm]
   Genes: NODE_20_length_31289_cov_2_643086_13 or NODE_8_length_46551_cov_2_922473_19

43. L-alanyl-D-glutamate transport via diffusion (extracellular to periplasm)
   L-alanine-D-glutamate [extracellular space] ⇌ L-alanine-D-glutamate [periplasm]

44. L-alanyl-L-glutamate transport via diffusion (extracellular to periplasm)
   L-alanine-L-glutamate [extracellular space] ⇌ L-alanine-L-glutamate [periplasm]

45. L-leucine transport via diffusion (extracellular to periplasm)
   L-Leucine [extracellular space] ⇌ L-Leucine [periplasm]
   Genes: NODE_20_length_31289_cov_2_643086_13 or NODE_8_length_46551_cov_2_922473_19

46. Methanol transport via diffusion (extracellular to periplasm)
   Methanol [extracellular space] ⇌ Methanol [periplasm]
   Genes: NODE_20_length_31289_cov_2_643086_13 or NODE_8_length_46551_cov_2_922473_19 (can also be spontaneous)

47. L-methionine transport via diffusion (extracellular to periplasm)
   L-Methionine [extracellular space] ⇌ L-Methionine [periplasm]

48. Magnesium (Mg+2) transport via diffusion (extracellular to periplasm)
   Magnesium [extracellular space] ⇌ Magnesium [periplasm]
   Genes: NODE_20_length_31289_cov_2_643086_13 or NODE_8_length_46551_cov_2_922473_19

49. Manganese (Mn+2) transport via diffusion (extracellular to periplasm)
   Manganese [extracellular space] ⇌ Manganese [periplasm]
   Genes: NODE_20_length_31289_cov_2_643086_13 or NODE_8_length_46551_cov_2_922473_19

50. Molybdate transport via diffusion (extracellular to periplasm)
   Molybdate [extracellular space] ⇌ Molybdate [periplasm]
   Genes: NODE_20_length_31289_cov_2_643086_13 or NODE_8_length_46551_cov_2_922473_19

51. Methanesulfonate transport via diffusion (extracellular to periplasm)
   Methanesulfonate [extracellular space] ⇌ Methanesulfonate [periplasm]
   Genes: NODE_20_length_31289_cov_2_643086_13 or NODE_8_length_46551_cov_2_922473_19

52. Sodium transport via diffusion (extracellular to periplasm)
   Sodium [extracellular space] ⇌ Sodium [periplasm]
   Genes: NODE_20_length_31289_cov_2_643086_13 or NODE_8_length_46551_cov_2_922473_19

53. Ammonia transport via diffusion (extracellular to periplasm)
   Ammonium [extracellular space] ⇌ Ammonium [periplasm]
   Genes: NODE_20_length_31289_cov_2_643086_13 or NODE_8_length_46551_cov_2_922473_19 (can also be spontaneous)

54. Nickel transport via diffusion (extracellular to periplasm)
   Nickel [extracellular space] ⇌ Nickel [periplasm]
   Genes: NODE_20_length_31289_cov_2_643086_13 or NODE_8_length_46551_cov_2_922473_19

55. Nitrite transport via diffusion (extracellular to periplasm)
   Nitrite [extracellular space] ⇌ Nitrite [periplasm]
   Genes: NODE_20_length_31289_cov_2_643086_13 or NODE_8_length_46551_cov_2_922473_19

56. Nitrate transport via diffusion (extracellular to periplasm)
   Nitrate [extracellular space] ⇌ Nitrate [periplasm]
   Genes: NODE_20_length_31289_cov_2_643086_13 or NODE_8_length_46551_cov_2_922473_19

57. Oxygen transport via diffusion (extracellular to periplasm)
   O2 [extracellular space] ⇌ O2 [periplasm]
   Genes: none (spontaneous)

58. Octanoate transport via diffusion (extracellular to periplasm)
   Octanoate (n-C8:0) [extracellular space] ⇌ Octanoate (n-C8:0) [periplasm]

59. Phosphate transport via diffusion (extracellular to periplasm)
   Phosphate [extracellular space] ⇌ Phosphate [periplasm]
   Genes: NODE_20_length_31289_cov_2_643086_13 or NODE_8_length_46551_cov_2_922473_19

60. Propionate transport via diffusion
   Propionate (n-C3:0) [extracellular space] ⇌ Propionate (n-C3:0) [periplasm]
   Genes: NODE_20_length_31289_cov_2_643086_13 or NODE_8_length_46551_cov_2_922473_19

61. Putrescine transport via diffusion (extracellular to periplasm)
   Putrescine [extracellular space] ⇌ Putrescine [periplasm]

62. Pyruvate transport via diffusion (extracellular to periplasm)
   Pyruvate [extracellular space] ⇌ Pyruvate [periplasm]
   Genes: NODE_20_length_31289_cov_2_643086_13 or NODE_8_length_46551_cov_2_922473_19

63. L-serine transport via diffusion (extracellular to periplasm)
   L-Serine [extracellular space] ⇌ L-Serine [periplasm]

64. Sulfite transport via diffusion (extracellular to periplasm)
   Sulfite [extracellular space] ⇌ Sulfite [periplasm]
   Genes: NODE_20_length_31289_cov_2_643086_13 or NODE_8_length_46551_cov_2_922473_19

65. Sulfate transport via diffusion (extracellular to periplasm)
   Sulfate [extracellular space] ⇌ Sulfate [periplasm]
   Genes: NODE_20_length_31289_cov_2_643086_13 or NODE_8_length_46551_cov_2_922473_19

66. Spermidine transport via diffusion (extracellular to periplasm)
   Spermidine [extracellular space] ⇌ Spermidine [periplasm]

67. Taurine transport via diffusion (extracellular to periplasm)
   Taurine [extracellular space] ⇌ Taurine [periplasm]
   Genes: NODE_20_length_31289_cov_2_643086_13 or NODE_8_length_46551_cov_2_922473_19

68. Thiosulfate transport via diffusion (extracellular to periplasm)
   Thiosulfate [extracellular space] ⇌ Thiosulfate [periplasm]
   Genes: NODE_20_length_31289_cov_2_643086_13 or NODE_8_length_46551_cov_2_922473_19

69. Tetracycline transport via diffusion (extracellular to periplasm)
   Tetracycline [extracellular space] ⇌ Tetracycline [periplasm]

70. L-valine transport via diffusion (extracellular to periplasm)
   L-Valine [extracellular space] ⇌ L-Valine [periplasm]
   Genes: NODE_20_length_31289_cov_2_643086_13 or NODE_8_length_46551_cov_2_922473_19

71. Xanthine transport via diffusion (extracellular to periplasm)
   Xanthine [extracellular space] ⇌ Xanthine [periplasm]

72. D-xylose transport via diffusion (extracellular to periplasm)
   D-Xylose [extracellular space] ⇌ D-Xylose [periplasm]

73. Zinc (Zn+2) transport via diffusion (extracellular to periplasm)
   Zinc [extracellular space] ⇌ Zinc [periplasm]
   Genes: NODE_20_length_31289_cov_2_643086_13 or NODE_8_length_46551_cov_2_922473_19

Subsystem: Transport, Outer Membrane Porin